# Monobactam biosynthesis - Bacillus velezensis CAU B946
KEGG pathway baq00261
Organism: Bacillus velezensis CAU B946 (Prokaryotes > Bacteria > Bacilli > Bacillus)
The steps and any description are KEGG's general ones. This genome's genes are matched to them by orthology.
Class: Metabolism > Biosynthesis of other secondary metabolites

## Reactions
* L-4-Hydroxyphenylglycine + L-Arginine + L-Serine => Nocardicin G. 5 ATP + 3 L-4-Hydroxyphenylglycine + L-Arginine + L-Serine + H2O <=> 5 AMP + 5 Diphosphate + Nocardicin G + L-4-Hydroxyphenylglycyl-L-arginine (R10880). Catalysed by MbtH protein: ybdZ (BACAU_2928).
* L-Aspartate => 4-Phospho-L-aspartate. ATP + L-Aspartate <=> ADP + 4-Phospho-L-aspartate (R00480, EC 2.7.2.4). Catalysed by aspartate kinase: yclM (BACAU_0340), dapG (BACAU_1631), lysC (BACAU_2570).
* Sulfate => Adenylyl sulfate. ATP + Sulfate <=> Diphosphate + Adenylyl sulfate (R00529, EC 2.7.7.4). Catalysed by sulfate adenylyltransferase: sat (BACAU_1513).
* Pyruvate + L-Aspartate 4-semialdehyde => (2S,4S)-4-Hydroxy-2,3,4,5-tetrahydrodipicolinate. L-Aspartate 4-semialdehyde + Pyruvate <=> (2S,4S)-4-Hydroxy-2,3,4,5-tetrahydrodipicolinate + H2O (R10147, EC 4.3.3.7). Catalysed by 4-hydroxy-tetrahydrodipicolinate synthase: dapA1 (BACAU_0491), dapA3 (BACAU_1632).
* (2S,4S)-4-Hydroxy-2,3,4,5-tetrahydrodipicolinate => 2,3,4,5-Tetrahydrodipicolinate. 2,3,4,5-Tetrahydrodipicolinate + NAD+ + H2O <=> (2S,4S)-4-Hydroxy-2,3,4,5-tetrahydrodipicolinate + NADH + H+ (R04198, EC 1.17.1.8). Catalysed by 4-hydroxy-tetrahydrodipicolinate reductase: dapB (BACAU_2072).
* (2S,4S)-4-Hydroxy-2,3,4,5-tetrahydrodipicolinate => 2,3,4,5-Tetrahydrodipicolinate. 2,3,4,5-Tetrahydrodipicolinate + NADP+ + H2O <=> (2S,4S)-4-Hydroxy-2,3,4,5-tetrahydrodipicolinate + NADPH + H+ (R04199, EC 1.17.1.8). Catalysed by 4-hydroxy-tetrahydrodipicolinate reductase: dapB.

## Other genes on the map
* asd (BACAU_1630): aspartate-semialdehyde dehydrogenase [K00133; EC 1.2.1.11]
